556261.0 (lanl/friendlyNets), a genome-scale metabolic model of Clostridium sp. D5: subsystems with one or two reactions
The model file names no subsystems; reactions are grouped by the subsystem or pathway that their identifiers have in BiGG, VMH, KEGG or MetaCyc, so a group may be only a fragment of its pathway.

Biosynthesis of siderophore group nonribosomal peptides
1. Isochorismate pyruvate-hydrolase, EC 3.3.2.1
   H2O + Isochorismate => Pyruvate + 2,3-Dihydroxy-2,3-dihydrobenzoate  (cytosol)
   Genes: EGB92618.1

S-adenosyl-L-methionine cycle I
1. S-ribosylhomocysteine lyase, EC 4.4.1.21
   S-Ribosylhomocysteine => Homocysteine + 4-5-dihydroxy-2-3-pentanedione  (cytosol)
   Genes: EGB90974.1

beta-Alanine metabolism
1. 3-Oxopropanoate:NAD+ oxidoreductase (decarboxylating, CoA-acetylating), EC 1.2.1.18, 1.2.1.27
   3-Oxopropanoate + NAD + CoA <=> NADH + CO2 + Acetyl-CoA  (cytosol)
   Genes: EGB94106.1
2. 3-aminopropanal:NAD+ oxidoreductase, EC 1.2.1.-, 1.2.1.19, 1.2.1.3
   beta-Alanine + NADH + 2 H+ <=> 3-Aminopropanal + H2O + NAD  (cytosol)
   Genes: EGB92422.1 or EGB93803.1 or EGB92542.1 or EGB93414.1

glycerol-3-phosphate to cytochrome bo oxidase electron transfer
1. sn-glycerol 3-phosphate:ubiquinone-8 oxidoreductase, EC 1.1.5.3, 1.1.99.5
   Glycerol-3-phosphate + Ubiquinone-8 => Glycerone-phosphate + Ubiquinol-8  (cytosol)
   Genes: EGB92461.1 or EGB92462.1
2. anaerobic glycerol-3-phosphate dehydrogenase, EC 1.1.5.3, 1.1.99.5
   2-Demethylmenaquinone 8 + Glycerol-3-phosphate => 2-Demethylmenaquinol 8 + Glycerone-phosphate  (cytosol)
   Genes: EGB92462.1

(aminomethyl)phosphonate degradation
1. diphosphate phosphohydrolase, EC 3.6.1.1
   H2O + PPi => 2 Phosphate + H+  (cytosol)
   Genes: EGB93766.1

D-arabinose degradation II
1. D-arabinose aldose-ketose-isomerase, EC 5.3.1.3
   D-Arabinose <=> D-Ribulose  (cytosol)
   Genes: EGB92615.1

Taurine and hypotaurine metabolism
1. ATP:acetate phosphotransferase, EC 2.7.2.1, 2.7.2.15
   ATP + Acetate <=> Acetylphosphate + ADP  (cytosol)
   Genes: EGB91056.1
2. acetyl-CoA:phosphate acetyltransferase, EC 2.3.1.8
   Phosphate + Acetyl-CoA <=> CoA + Acetylphosphate  (cytosol)
   Genes: EGB91055.1 or EGB94352.1 or EGB94180.1

2-deoxy-D-glucose 6-phosphate degradation
1. 2-deoxy-D-gluconate 3-dehydrogenase, EC 1.1.1.125
   2-Deoxy-D-gluconate + NAD <=> 3-Dehydro-2-deoxy-D-gluconate + NADH + H+  (cytosol)
   Genes: EGB92439.1

Phenylalanine metabolism
1. acetaldehyde:NAD+ oxidoreductase (CoA-acetylating), EC 1.2.1.10
   Acetaldehyde + NAD + CoA <=> NADH + Acetyl-CoA + H+  (cytosol)
   Genes: EGB92008.1 or EGB94372.1 or EGB93080.1 or EGB94105.1 or EGB94254.1 or EGB93480.1 or EGB92351.1 or EGB94370.1 or EGB91978.1 or EGB91981.1 or EGB94254.1 or EGB92008.1 or EGB93480.1 or EGB94370.1 or EGB91978.1
2. L-Phenylalanine:2-oxoglutarate aminotransferase, EC 2.6.1.1, 2.6.1.5, 2.6.1.57
   2-Oxoglutarate + L-Phenylalanine <=> L-Glutamate + Phenylpyruvate  (cytosol)
   Genes: EGB92035.1 or EGB92106.1 or EGB92035.1 or EGB92126.1 or EGB91557.1 or EGB90995.1 or EGB93482.1 or EGB92036.1

Fatty Acid Degradation
1. Acetyl-CoA:acetyl-CoA C-acetyltransferase, EC 2.3.1.9
   2 Acetyl-CoA <=> Acetoacetyl-CoA + CoA  (cytosol)
   Genes: EGB92785.1 or EGB93541.1 or EGB92864.1 or EGB92785.1 or EGB93541.1 or EGB92864.1

poly(ribitol phosphate) wall teichoic acid biosynthesis I (B. subtilis)
1. UDP-N-acetyl-D-mannosamine:N-acetyl-beta-D-glucosaminyldiphosphoundecaprenol beta-1,4-N-acetylmannosaminyltransferase, EC 2.4.1.187
   UDP-N-acetyl-D-mannosamine + Undecaprenyl diphospho N-acetyl-glucosamine <=> N-Acetyl-beta-D-mannosaminyl-1,4-N-acetyl-D- glucosaminyldiphosphoundecaprenol + UDP  (cytosol)
   Genes: EGB93983.1

Steroid hormone biosynthesis
1. Estrone 3-sulfate sulfohydrolase, EC 3.1.6.1, 3.1.6.2
   Estrone 3-sulfate + H2O <=> Sulfate + Estrone + H+  (cytosol)
   Genes: EGB92371.1 or EGB92419.1 or EGB93177.1 or EGB91995.1 or EGB92411.1 or EGB92401.1 or EGB92375.1

mixed acid fermentation
1. Formate-hydrogen lyase
   Formate + H+ => CO2 + H2  (cytosol)
   Genes: EGB90714.1 or EGB93769.1

L-lysine biosynthesis I
1. L-Aspartate-4-semialdehyde hydro-lyase (adding pyruvate and cyclizing), EC 4.2.1.52
   L-Aspartate4-semialdehyde + Pyruvate => Dihydrodipicolinate + 2 H2O + H+  (cytosol)
   Genes: EGB94946.1 or EGB91307.1 or EGB94766.1

superpathway of phospholipid biosynthesis I (bacteria)
1. acyl-CoA:sn-glycerol-3-phosphate 1-O-acyltransferase, EC 2.3.1.15
   strcoa + Glycerol-3-phosphate => CoA + 1-octadecanoyl-sn-glycerol 3-phosphate  (cytosol)
   Genes: EGB94760.1

Riboflavin metabolism
1. ATP:riboflavin 5'-phosphotransferase, EC 2.7.1.26
   Riboflavin + ATP => FMN + ADP + H+  (cytosol)
   Genes: EGB90679.1 or EGB94375.1
2. ATP:FMN adenylyltransferase, EC 2.7.7.2
   ATP + FMN => PPi + FAD  (cytosol)
   Genes: EGB90679.1 or EGB94375.1

superoxide radicals degradation
1. Superoxide:superoxide oxidoreductase, EC 1.15.1.1
   O2 + H2O2 => 2 O2- + 2 H+  (cytosol)
   Genes: EGB93600.1

Ascorbate and aldarate metabolism
1. L-ascorbate 6-phosphate lactonase, EC 3.1.1.-
   L-Ascorbate 6-phosphate + H2O => 3-keto-L-gulonate-6-phosphate  (cytosol)
   Genes: EGB93877.1

choline-O-sulfate degradation
1. Choline sulfate sulfohydrolase, EC 3.1.6.6
   Choline sulfate + H2O => Sulfate + H+ + Choline  (cytosol)
   Genes: EGB92354.1 or EGB92003.1 or EGB92395.1

rubber biosynthesis
1. Farnesyl diphosphate:Isopentenyl diphosphate farnesyl cistransferase, EC 2.5.1.-
   Farnesyldiphosphate + Isopentenyldiphosphate => trans,trans,cis-Geranylgeranyl diphosphate + PPi + H+  (cytosol)
   Genes: EGB93306.1 or EGB94784.1

glycerol degradation V
1. Phosphoenolpyruvate:glycerone phosphotransferase, EC 2.7.1.121
   Phosphoenolpyruvate + Glycerone <=> Pyruvate + Glycerone-phosphate  (cytosol)
   Genes: EGB91946.1 or EGB91351.1 or EGB92063.1 or EGB94125.1 or EGB94991.1

Glutathione metabolism
1. L-cysteinylglycine dipeptidase, EC 3.4.11.1, 3.4.11.2, 3.4.11.23
   H2O + Cys-Gly <=> Glycine + L-Cysteine  (cytosol)
   Genes: EGB91169.1 or EGB94056.1
2. Glutathione:hydrogen-peroxide oxidoreductase, EC 1.11.1.9
   2 GSH + H2O2 => Oxidized glutathione + 2 H2O  (cytosol)
   Genes: EGB93556.1

heterolactic fermentation
1. rxn11040, EC 1.1.1.343, 1.1.1.44
   6-Phospho-D-gluconate + NAD => NADH + CO2 + D-Ribulose5-phosphate  (cytosol)
   Genes: EGB92264.1

ATP biosynthesis
1. F(1)-ATPase, EC 3.6.3.14, 7.1.2.2
   ADP [cytosol] + Phosphate [cytosol] + 4 H+ [extracellular space] <=> H2O [cytosol] + ATP [cytosol] + 3 H+ [cytosol]
   Genes: (EGB91515.1 and (EGB90509.1 or EGB91518.1 or EGB90943.1) and (EGB91517.1 or EGB90942.1) and EGB91519.1 and (EGB90941.1 or EGB91516.1)) or EGB91512.1 or EGB90507.1 or EGB90938.1 or EGB91513.1

adenosylcobalamin biosynthesis II (aerobic)
1. S-adenosyl-L-methionine:uroporphyrinogen-III C-methyltransferase, EC 2.1.1.107
   S-Adenosyl-L-methionine + UroporphyrinogenIII <=> Precorrin 1 + S-Adenosyl-homocysteine + H+  (cytosol)
   Genes: EGB93620.1
2. S-adenosyl-L-methionine:precorrin-1 C-methyltransferase, EC 2.1.1.107
   S-Adenosyl-L-methionine + Precorrin 1 <=> S-Adenosyl-homocysteine + Precorrin 2  (cytosol)
   Genes: EGB93620.1

D-Alanine metabolism
1. alanine racemase, EC 5.1.1.1
   L-Alanine <=> D-Alanine  (cytosol)
   Genes: EGB93499.1 or EGB92180.1
2. D-AlanineD-Alanine ligase (ADP-forming), EC 6.3.2.4
   ATP + 2 D-Alanine => ADP + Phosphate + H+ + Ala-Ala  (cytosol)
   Genes: EGB92809.1

superpathway of methylglyoxal degradation
1. D-lactate dehydrogenase, EC 1.1.-.-, 1.1.2.4, 1.1.5.-
   D-Lactate + Ubiquinone-8 => Pyruvate + Ubiquinol-8  (cytosol)
   Genes: EGB93286.1

ophiobolin F biosynthesis
1. geranylgeranyl-diphosphate:isopentenyl-diphosphate transtransferase, EC 2.5.1.81
   Geranylgeranyl diphosphate + Isopentenyldiphosphate => pendp + PPi + H+  (cytosol)
   Genes: EGB92330.1 or EGB92331.1

Sulfur metabolism
1. adenosine 3',5'-bisphosphate,sulfite:oxidized-thioredoxin oxidoreductase (3'-phosphoadenosine-5'-phosphosulfate -forming), EC 1.8.4.8
   3-phosphoadenylylsulfate + trdrd => Adenosine 3-5-bisphosphate + H+ + Sulfite + trdox  (cytosol)
   Genes: EGB93967.1 or EGB91798.1 or EGB94542.1
2. hydrogen-sulfide:flavocytochrome c oxidoreductase, EC 1.8.2.3
   2 Cytochrome c3+ + H2S => H+ + S + 2 Cytochrome c2+  (cytosol)

phenylmercury acetate degradation
1. Hg:NADP+ oxidoreductase, EC 1.16.1.1
   Hg + NADP <=> NADPH + H+ + Hg2+  (cytosol)
   Genes: EGB90552.1

Selenocompound metabolism
1. ATP:selenide, water phosphotransferase, EC 2.7.9.3
   Selenide + H2O + ATP => Selenophosphate + Phosphate + AMP + 2 H+  (cytosol)
   Genes: EGB94203.1

Benzoate degradation
1. 4-Carboxymuconolactone carboxy-lyase, EC 4.1.1.44
   4-Carboxymuconolactone + H+ => 3-oxoadipate-enol-lactone + CO2  (cytosol)
   Genes: EGB94963.1

long-chain fatty acid activation
1. acyl-coenzyme A ligase, EC 6.2.1.3
   ATP + CoA + ocdca => PPi + AMP + H+ + strcoa  (cytosol)
   Genes: EGB92867.1 or EGB92782.1 or EGB93540.1 or EGB90659.1
2. acyl-coenzyme A ligase, EC 6.2.1.3
   ATP + CoA + Myristic acid => PPi + AMP + H+ + Myristoyl-CoA  (cytosol)
   Genes: EGB92867.1 or EGB92782.1 or EGB93540.1 or EGB90659.1

L-ascorbate degradation I (bacterial, anaerobic)
1. L-ascorbate transport via PEP:Pyr PTS (periplasm)
   L-Ascorbate [extracellular space] + Phosphoenolpyruvate [cytosol] <=> Pyruvate [cytosol] + L-Ascorbate 6-phosphate [cytosol]
   Genes: EGB93878.1

9-decynoate biosynthesis
1. acyl-[acyl-carrier-protein] synthetase  (n-C10:0), EC 6.2.1.20
   Decanoate + ATP + ACP => PPi + AMP + H+ + Decanoyl-ACP  (cytosol)
   Genes: EGB91061.1 or EGB94185.1

sedoheptulose bisphosphate bypass
1. ATP:Sedoheptulose 7-phosphate 1-phosphotransferase, EC 2.7.1.11
   ATP + Sedoheptulose7-phosphate => ADP + H+ + Sedoheptulose 1,7-bisphosphate  (cytosol)
   Genes: EGB91208.1 or EGB94270.1 or EGB94324.1 or EGB92831.1

pentose phosphate pathway (oxidative branch) I
1. D-glucose-6-phosphate:NADP+ 1-oxidoreductase, EC 1.1.1.363, 1.1.1.49
   NADP + D-glucose-6-phosphate <=> NADPH + H+ + 6-phospho-D-glucono-1-5-lactone  (cytosol)
   Genes: EGB92265.1

Xylene degradation
1. propanal:NAD+ oxidoreductase (CoA-acylating), EC 1.2.1.-, 1.2.1.87
   NAD + CoA + Propanal <=> NADH + H+ + Propionyl-CoA  (cytosol)
   Genes: EGB92558.1

superpathway of fucose and rhamnose degradation
1. RXN0-5306, EC 5.1.3.-, 5.1.3.32
   alpha-L-Rhamnose <=> beta-L-Rhamnose  (cytosol)
   Genes: EGB92580.1
2. RXN0-5298, EC 5.1.3.-, 5.1.3.29
   6-deoxy-alpha-L-galactopyranose <=> 6-deoxy-beta-L-galactopyranose  (cytosol)
   Genes: EGB91110.1 or EGB92616.1 or EGB90623.1

thiamine diphosphate biosynthesis I (E. coli)
1. thiamin phosphate synthase, EC 2.5.1.3
   (2R,5Z)-4-methyl-5-[2-(phosphonatooxy)ethylidene]-2,5-dihydro-1,3-thiazole-2-carboxylate + 2 H+ + 4-Amino-2-methyl-5-diphosphomethylpyrimidine => CO2 + PPi + Thiamine phosphate  (cytosol)
   Genes: EGB93030.1 or EGB93324.1

thiazole biosynthesis II (aerobic bacteria)
1. ATP:[ThiS] adenylyltransferase, EC 2.7.7.73, 2.7.7.M15
   Adenylated-ThiS-Proteins + PPi => ATP + C-terminal Gly-Gly residue  (cytosol)
   Genes: EGB93191.1 or EGB93027.1
2. thiazole synthase, EC 2.8.1.10
   C-terminal Gly-Gly residue + 2 H2O + H+ + (2R,5Z)-4-methyl-5-[2-(phosphonatooxy)ethylidene]-2,5-dihydro-1,3-thiazole-2-carboxylate => Iminoglycine + C-terminal Gly-NH-CH(2)-C(O)SH residue + 1-deoxy-D-xylulose5-phosphate  (cytosol)
   Genes: EGB93028.1

prenylated FMNH2 biosynthesis
1. rxn46694_c0, EC 2.5.1.129
   FMNH2 + DMAP <=> 3,3,4,5-tetramethyl-7-[(2S,3S,4R)-2,3,4-trihydroxy-5-(phosphonatooxy)pentyl]-2,3-dihydro-1H,7H-naphtho[1,8-fg]pteridine-9,11(8H,10H)-dione + Phosphate  (cytosol)
   Genes: EGB93824.1 or EGB90934.1

thiazole biosynthesis I (facultative anaerobic bacteria)
1. rxn42709_c0, EC 4.1.99.19
   NADPH + S-Adenosyl-L-methionine + L-Tyrosine <=> p-Cresol + NADP + L-Methionine + 5'-Deoxyadenosine + Iminoglycine  (cytosol)
   Genes: EGB93029.1

reductive acetyl coenzyme A pathway I (homoacetogenic bacteria)
1. rxn40505_c0, EC 1.2.7.4
   CO + 2 Oxidized-ferredoxins + H2O <=> 2 Reduced-ferredoxins + CO2 + 3 H+  (cytosol)
   Genes: EGB94465.1

S-methyl-5'-thioadenosine degradation III
1. S-methyl-5'-thioadenosine amidohydrolase, EC 3.5.4.31
   H2O + H+ + 5-Methylthioadenosine => 5'-Deoxy-5'-methylthioinosine + NH3  (cytosol)
   Genes: EGB94052.1 or EGB93941.1 or EGB91074.1 or EGB94052.1 or EGB91074.1

methylerythritol phosphate pathway I
1. rxn43581_c0, EC 1.17.7.3
   1-Hydroxy-2-methyl-2-butenyl 4-diphosphate + Oxidized-flavodoxins + H2O <=> Reduced-flavodoxins + 2 H+ + 2-C-methyl-D-erythritol2-4-cyclodiphosphate  (cytosol)
   Genes: EGB92040.1

glycogen degradation I
1. maltodextrin phosphorylase, EC 2.4.1.1
   Phosphate + Maltotetraose => Glucose-1-phosphate + Amylotriose  (cytosol)
   Genes: EGB93351.1 or EGB91604.1

Tryptophan metabolism
1. rxn02989
   2-Amino-3-carboxymuconate semialdehyde => H2O + Quinolinate  (cytosol)

L-lysine degradation VII
1. RXN-8243
   H2O2 + 2-Oxo-6-aminocaproate => H2O + CO2 + 5-Aminopentanoate  (cytosol)

enterobacterial common antigen biosynthesis
1. UDP-N-acetyl-D-glucosamine:undecaprenyl-phosphate N-acetyl-D-glucosamine phosphotransferase, EC 2.7.8.33
   UDP-N-acetylglucosamine + Undecaprenylphosphate => UMP + Undecaprenyl diphospho N-acetyl-glucosamine  (cytosol)

pyridoxal 5'-phosphate biosynthesis II
1. pyridoxal 5'-phosphate synthase (glutamine hydrolyzing), EC 4.3.3.6
   L-Glutamine + ribose-5-phosphate + Glyceraldehyde3-phosphate => 3 H2O + Phosphate + Pyridoxal phosphate + L-Glutamate + H+  (cytosol)

L-methionine biosynthesis I
1. rxn41492_c0
   Dehydroalanine => 2-iminiopropanoate  (cytosol)
2. rxn44493_c0
   H2O + 2-iminiopropanoate => NH3 + Pyruvate  (cytosol)

L-cysteine degradation II
1. rxn47875_c0
   L-Cysteine => H+ + H2S + Dehydroalanine  (cytosol)

cyanophycin metabolism
1. CphA (ambiguous), EC 6.3.2.29
   [L-4-(L-arginin-2-N-yl)aspartic acid]n + ATP + L-Aspartate => Cyanophycin-aspartate + ADP + Phosphate  (cytosol)
2. cyanophycin synthase (L-arginine-adding), EC 6.3.2.30
   ATP + L-Arginine + Cyanophycin-aspartate => ADP + Phosphate + [L-4-(L-arginin-2-N-yl)aspartic acid]n  (cytosol)